Nucleotide salvage pathway in Salmonella enterica subsp enterica serovar Montevideo str IA 2010008286
Subsystem of AGORA2 Salmonella enterica subsp enterica serovar Montevideo str IA 2010008286, a genome-scale metabolic model of Salmonella enterica subsp enterica serovar Montevideo str IA 2010008286, version 2.01. It holds 4 reactions and 4 genes.

1. Adenine Phosphoribosyltransferase (ADPT), EC 2.4.2.7, 2.4.2.8
   Adenine + 5-Phospho-alpha-D-ribose 1-diphosphate => AMP + Diphosphate  (cytosol)
   Genes: SEEM8286_RS33470
   Rhea 16612; KEGG R00190; MetaNetX MNXR95482

2. Guanine Phosphoribosyltransferase (GUAPRT), EC 2.4.2.22, 2.4.2.7, 2.4.2.8
   Guanine + 5-Phospho-alpha-D-ribose 1-diphosphate => GMP + Diphosphate  (cytosol)
   Genes: SEEM8286_RS26430 or SEEM8286_RS32725
   Rhea 25427; KEGG R01229; MetaNetX MNXR100409

3. Hypoxanthine Phosphoribosyltransferase (Hypoxanthine) (HXPRT), EC 2.4.2.8
   Hypoxanthine + 5-Phospho-alpha-D-ribose 1-diphosphate => IMP + Diphosphate  (cytosol)
   Genes: SEEM8286_RS26430
   Rhea 17976; KEGG R01132; MetaNetX MNXR100752

4. uracil phosphoribosyltransferase (UPPRT), EC 2.4.2.9
   5-Phospho-alpha-D-ribose 1-diphosphate + uracil => Diphosphate + UMP  (cytosol)
   Genes: SEEM8286_RS35160 and unknown gene
   KEGG R00966; MetaNetX MNXR105142

Genes: SEEM8286_RS33470, SEEM8286_RS26430, SEEM8286_RS32725, SEEM8286_RS35160